# Toluene degradation - Agrobacterium sp. CGMCC 11546
KEGG pathway agrc00623
Organism: Agrobacterium sp. CGMCC 11546 (Prokaryotes > Bacteria > Alphaproteobacteria > Agrobacterium)
The steps and any description are KEGG's general ones. This genome's genes are matched to them by orthology.
Only part of this genome's gene assignments is listed here.
Class: Metabolism > Xenobiotics biodegradation and metabolism

## Reactions
2-Chloro-5-methylmaleylacetate => 5-Methylmaleylacetate. 2-Chloro-5-methylmaleylacetate + NADH + H+ <=> 5-Methylmaleylacetate + NAD+ + Hydrochloric acid (R09223, EC 1.3.1.32). Catalysed by maleylacetate reductase: GSF67_12225.
5-Methylmaleylacetate => 2-Methyl-3-oxoadipate. 5-Methylmaleylacetate + NADH + H+ <=> 2-Methyl-3-oxoadipate + NAD+ (R09224, EC 1.3.1.32). Catalysed by maleylacetate reductase: GSF67_12225.
